AGORA 1.03 Stoquefichus massiliensis AP9: Reactions with no subsystem
Organism: Stoquefichus massiliensis AP9
3 reactions and 8 genes.

reaction | equation | compartment | EC | gene rule | PMID
ATP synthase (four protons for one ATP) | ADP [cytosol] + 4 proton [extracellular space] + hydrogenphosphate [cytosol] -> ATP [cytosol] + Water [cytosol] + 3 proton [cytosol] | several | - | g.208018.CDS.1696 and g.208018.CDS.1607 and g.208018.CDS.1777 and unknown gene and g.208018.CDS.1492 and g.208018.CDS.1263 and g.208018.CDS.1921 and unknown gene and g.208018.CDS.1717 | -
cytochrome oxidase bd (ubiquinol-8: 2 protons) | 2 proton [cytosol] + 0.5 O2 [cytosol] + Ubiquinol-8 [cytosol] -> Water [cytosol] + 2 proton [extracellular space] + Ubiquinone-8 [cytosol] | several | - | unknown genes and g.208018.CDS.2596 and unknown genes | -
biomass023 | 0.0079397 10-Formyltetrahydrofolate + 0.0079397 2-Demethylmenaquinone 8 + 0.0079397 5-Methyltetrahydrofolate + 0.0079397 acyl carrier protein + 0.0018061 Peptidoglycan polymer (n subunits) + 0.0079397 Adenosylcobalamin + 0.0018061 Anteisoheptadecanoyllipoteichoic acid (n=24), linked, unsubstituted + 0.0018061 Anteisoheptadecanoyllipoteichoic acid (n=24), linked, N-acetyl-D-glucosamine + 0.0018061 Anteisoheptadecanoyllipoteichoic acid (n=24), linked, D-alanine substituted + 0.0018061 Anteisoheptadecanoyllipoteichoic acid (n=24), linked, glucose substituted + 0.26756 L-alanine + 0.0079397 S-Adenosyl-L-methionine + 0.1934 L-argininium(1+) + 0.14833 L-asparagine + 0.14833 L-aspartate(1-) + 41.2914 ATP + 0.0079397 calcium(2+) + 0.0079397 Chloride + 0.0085871 cardiolipin (tetraoctadecanoyl, n-C18:0) + 0.0085871 cardiolipin (14-methyl-hexadecanoyl, anteiso-C17) + 0.0085871 cardiolipin (15-methyl-hexadecanoyl, iso-C17) + 0.0079397 Coenzyme A + 0.0079397 Co2+ + 0.026124 CTP + 0.0079397 Cu2+ + 0.056954 L-cysteine + 0.018676 dATP + 0.0082031 dCTP + 0.0082031 dGTP + DNA replication + 0.018676 dTTP + 0.0079397 Flavin adenine dinucleotide oxidized + 0.0079397 Fe2+ + 0.0079397 Fe3+ + 0.26101 L-glutamine + 0.26101 L-glutamate(1-) + 0.40933 Glycine + 0.0018061 glycerol teichoic acid (n=45), linked, unsubstituted + 0.0018061 glycerol teichoic acid (n=45), linked, D-ala substituted + 0.0018061 glycerol teichoic acid (n=45), linked, glucose substituted + 0.0079397 Reduced glutathione + 0.042403 GTP + 41.257 proton + 0.081948 L-histidine + 0.0018061 Isoheptadecanoyllipoteichoic acid (n=24), linked, unsubstituted + 0.0018061 Isoheptadecanoyllipoteichoic acid (n=24), linked, N-acetyl-D-glucosamine + 0.0018061 Isoheptadecanoyllipoteichoic acid (n=24), linked, D-alanine substituted + 0.0018061 Isoheptadecanoyllipoteichoic acid (n=24), linked, glucose substituted + 0.27043 L-isoleucine + 0.0079397 potassium + 0.34746 L-leucine + 0.3237 L-lysinium(1+) + 0.1135 L-methionine + 0.0079397 magnesium + 0.0079397 Mn2+ + 0.0079397 Menaquinone 8 + 0.0079397 Nicotinamide adenine dinucleotide + 0.0079397 Nicotinamide adenine dinucleotide phosphate + 0.0085871 phosphatidylethanolamine (dioctadecanoyl, n-C18:0) + 0.0085871 Phosphatidylethanolamine (14-methyl-hexadecanoyl, anteiso-C17) + 0.0085871 Phosphatidylethanolamine (15-methyl-hexadecanoyl, iso-C17) + 0.0085871 Phosphatidylglycerol (dioctadecanoyl, n-C18:0) + 0.0085871 Phosphatidylglycerol (14-methyl-hexadecanoyl, anteiso-C17) + 0.0085871 Phosphatidylglycerol (15-methyl-hexadecanoyl, iso-C17) + 0.17619 L-phenylalanine + 0.0079397 Protoheme + 0.16103 L-proline + Protein biosynthesis + 0.0079397 Putrescine + 0.0079397 Pyridoxal 5-phosphate + 0.0079397 Ubiquinone-8 + 0.0079397 Riboflavin + RNA transcription + 0.21675 L-serine + 0.0079397 Siroheme + 0.0079397 sulfate + 0.0079397 Spermidine + 0.0018061 Stearoyllipoteichoic acid (n=24), linked, unsubstituted + 0.0018061 Stearoyllipoteichoic acid (n=24), linked, N-acetyl-D-glucosamine + 0.0018061 Stearoyllipoteichoic acid (n=24), linked, D-alanine substituted + 0.0018061 Stearoyllipoteichoic acid (n=24), linked, glucose substituted + 0.0018061 minor teichoic acid (acetylgalactosamine glucose phosphate, n=30) + 0.0079397 5,6,7,8-Tetrahydrofolate + 0.0079397 Thiamine diphosphate + 0.18684 L-threonine + 0.054496 L-tryptophan + 0.11104 L-tyrosine + 0.0018061 Undecaprenyl diphosphate + 0.028225 UTP + 0.30772 L-valine + 0.0079397 Zinc -> 0.0072242 Peptidoglycan polymer (n-1 subunits) + 41.257 ADP + 0.0079397 apoprotein + Produced biomass + 0.0079397 Cobinamide + 0.0079397 5,6-Dimethylbenzimidazole + 45.354 Water + 41.2491 hydrogenphosphate + 0.1849 Diphosphate | cytosol | - | - | -

Genes: g.208018.CDS.1696, g.208018.CDS.1607, g.208018.CDS.1777, g.208018.CDS.1492, g.208018.CDS.1263, g.208018.CDS.1921, g.208018.CDS.1717, g.208018.CDS.2596